Cofactor and Prosthetic Group Biosynthesis in Halomonas xinjiangensis TRM 0175
Subsystem of EMBL GEMs Halomonas xinjiangensis TRM 0175, a genome-scale metabolic model of Halomonas xinjiangensis TRM 0175. It holds 144 reactions and 135 genes.
The model file names no subsystems; reactions are grouped by the subsystem or pathway that their identifiers have in BiGG, VMH, KEGG or MetaCyc, so a group may be only a fragment of its pathway.

reaction | equation | compartment | EC | gene rule | PMID
4-amino-4-deoxychorismate synthase | Chorismate + L-Glutamine => 4-amino-4-deoxychorismate + L-Glutamate | cytosol | 2.6.1.85 | WP_043530493.1 and WP_043530511.1 | -
4-aminobenzoate synthase | 4-amino-4-deoxychorismate => 4-Aminobenzoate + H+ + Pyruvate | cytosol | 4.1.3.38 | WP_043526707.1 or WP_043528681.1 | -
Dihydropteroate synthase | 4-Aminobenzoate + 6-hydroxymethyl-dihydropterin pyrophosphate => Dihydropteroate + Diphosphate | cytosol | 2.5.1.15 | WP_043530884.1 | -
Dihydrofolate synthase | ATP + Dihydropteroate + L-Glutamate => ADP + 7,8-Dihydrofolate + H+ + Phosphate | cytosol | 6.3.2.17 | WP_043532427.1 | -
Dihydrofolate reductase | 7,8-Dihydrofolate + H+ + NADPH <=> NADP+ + 5,6,7,8-Tetrahydrofolate | cytosol | 1.5.1.3 | WP_043527411.1 or WP_043529329.1 | -
1-deoxy-D-xylulose 5-phosphate synthase | Glyceraldehyde 3-phosphate + H+ + Pyruvate => CO2 + 1-deoxy-D-xylulose 5-phosphate | cytosol | 2.2.1.7 | WP_043531034.1 | -
1-deoxy-D-xylulose reductoisomerase | 1-deoxy-D-xylulose 5-phosphate + H+ + NADPH => 2-C-methyl-D-erythritol 4-phosphate + NADP+ | cytosol | 1.1.1.267 | WP_052383976.1 | -
2-C-methyl-D-erythritol 4-phosphate cytidylyltransferase | 2-C-methyl-D-erythritol 4-phosphate + CTP + H+ => 4-(cytidine 5'-diphospho)-2-C-methyl-D-erythritol + Diphosphate | cytosol | 2.7.7.60 | WP_043527530.1 | -
4-(cytidine 5'-diphospho)-2-C-methyl-D-erythritol kinase | 4-(cytidine 5'-diphospho)-2-C-methyl-D-erythritol + ATP => 2-phospho-4-(cytidine 5'-diphospho)-2-C-methyl-D-erythritol + ADP + H+ | cytosol | 2.7.1.148 | WP_052383869.1 | -
2-C-methyl-D-erythritol 2,4-cyclodiphosphate synthase | 2-phospho-4-(cytidine 5'-diphospho)-2-C-methyl-D-erythritol => 2-C-methyl-D-erythritol 2,4-cyclodiphosphate + CMP | cytosol | 4.6.1.12 | WP_043528849.1 | -
Pyridoxine 5'-phosphate synthase | 1-deoxy-D-xylulose 5-phosphate + NAD+ + O-Phospho-4-hydroxy-L-threonine => CO2 + H+ + 2 H2O + NADH + Pyridoxine 5'-phosphate + Phosphate | cytosol | - | WP_043532542.1 or (WP_043526634.1 and WP_043527944.1) | -
Pyridoxine 5'-phosphate oxidase | O2 + Pyridoxine 5'-phosphate => Hydrogen peroxide + Pyridoxal 5'-phosphate | cytosol | 1.4.3.5 | WP_043526064.1 or WP_043530180.1 | -
D-alanine transaminase | D-Alanine + Pyridoxal 5'-phosphate => Pyridoxamine 5'-phosphate + Pyruvate | cytosol | - | WP_043527483.1 | -
Hypothetical enyme | H2O + Pyridoxamine 5'-phosphate => Phosphate + Pyridoxamine | cytosol | 3.1.3.74 | - | -
Pyridoxamine 5'-phosphate oxidase | H2O + O2 + Pyridoxamine 5'-phosphate => Hydrogen peroxide + Ammonium + Pyridoxal 5'-phosphate | cytosol | 1.4.3.5 | WP_043526064.1 or WP_043530180.1 | -
Alanine transaminase | L-Alanine + Pyridoxal 5'-phosphate => Pyridoxamine 5'-phosphate + Pyruvate | cytosol | - | WP_043527483.1 | -
Pyridoxal 5-phosphate phosphatase | H2O + Pyridoxal 5'-phosphate => Phosphate + Pyridoxal | cytosol | 3.1.3.74 | WP_043527341.1 | -
Pyridoxal kinase | ATP + Pyridoxal => ADP + H+ + Pyridoxal 5'-phosphate | cytosol | 2.7.1.35 | - | -
Thiazole phosphate synthesis | ATP + L-Cysteine + 1-deoxy-D-xylulose 5-phosphate + L-Tyrosine => 4-Methyl-5-(2-phosphoethyl)-thiazole + L-Alanine + AMP + CO2 + H+ + H2O + Diphosphate + 4-Hydroxy-benzyl alcohol | cytosol | - | WP_043527461.1 or WP_043531607.1 | -
Thiamine-phosphate diphosphorylase | 2-Methyl-4-amino-5-hydroxymethylpyrimidine diphosphate + 4-Methyl-5-(2-phosphoethyl)-thiazole + H+ => Diphosphate + Thiamin monophosphate | cytosol | 2.5.1.3 | WP_052384123.1 | -
Thiamine-phosphate kinase | ATP + Thiamin monophosphate => ADP + Thiamine diphosphate | cytosol | 2.7.4.16 | WP_043526399.1 or WP_043527461.1 | -
Thiamin pyrophosphatase | H2O + Thiamine diphosphate => H+ + Phosphate + Thiamin monophosphate | cytosol | 3.6.1.15 | WP_043527270.1 | -
Thiazole phosphate synthesis | ATP + Dehydroglycine + 1-deoxy-D-xylulose 5-phosphate + H+ + IscS with bound sulfur + NADPH => 4-Methyl-5-(2-phosphoethyl)-thiazole + AMP + CO2 + 2 H2O + IscS sulfur acceptor protein + NADP+ + Diphosphate | cytosol | - | - | -
ISC Cysteine desulfuration | L-Cysteine + IscS sulfur acceptor protein => L-Alanine + IscS with bound sulfur | cytosol | - | WP_043529571.1 | -
MoaD sulfuration (nadh, assumed) | IscS with bound sulfur + MoaD Protein with bound AMP + NADH => AMP + IscS sulfur acceptor protein + MoaD Protein with thiocarboxylate + NAD+ | cytosol | - | - | -
Molybdopterin synthase | Cyclic pyranopterin monophosphate + Cu2+ + 2 MoaD Protein with thiocarboxylate => 5 H+ + 2 MoaD Protein with carboxylate + Molybdopterin | cytosol | - | - | -
Molybdopterin synthase sulfurylase | ATP + H+ + MoaD Protein with carboxylate => MoaD Protein with bound AMP + Diphosphate | cytosol | - | WP_043526906.1 | -
Molybdopterin adenylyltransferase | ATP + H+ + Molybdopterin => Adenylated molybdopterin + Diphosphate | cytosol | 2.7.7.75 | WP_043531420.1 | -
Bis-molybdenum cofactor synthase | Molybdenum cofactor + Adenylated molybdopterin => AMP + Bis-molybdenum cofactor + Cu2+ | cytosol | - | WP_043526341.1 | -
Bis-molybdopterin guanine dinucleotide synthase (single GDP) | Bis-molybdenum cofactor + GTP + H+ => Bis-molybdopterin mono-guanine dinucleotide + Diphosphate | cytosol | - | WP_043526077.1 or WP_043526344.1 or (WP_043526344.1 and WP_043528608.1) | -
Bis-molybdopterin guanine dinucleotide synthase | Bis-molybdopterin mono-guanine dinucleotide + GTP + H+ => Bis-molybdopterin guanine dinucleotide + Diphosphate | cytosol | - | WP_043526077.1 or WP_043526344.1 or (WP_043526344.1 and WP_043528608.1) | -
Molybdenum cofactor synthase | 2 H+ + Molybdate + Adenylated molybdopterin => AMP + Cu2+ + H2O + Molybdenum cofactor | cytosol | - | WP_043526341.1 | -
Gamma-glutamylcysteine synthetase | ATP + L-Cysteine + L-Glutamate => ADP + Gamma-L-Glutamyl-L-cysteine + H+ + Phosphate | cytosol | 6.3.2.2 | WP_081948939.1 | -
Glutathione synthetase | ATP + Gamma-L-Glutamyl-L-cysteine + Glycine => ADP + Reduced glutathione + H+ + Phosphate | cytosol | 6.3.2.3 | WP_043530270.1 or WP_043531073.1 | -
Formaldehyde glutathione ligase (spontaneous) | Formaldehyde + Reduced glutathione <=> Hydroxymethylglutathione | cytosol | 4.4.1.22 | none (spontaneous) | -
Formaldehyde dehydrogenase | Hydroxymethylglutathione + NAD+ <=> S-Formylglutathione + H+ + NADH | cytosol | 1.1.1, 1.1.1.284 | WP_043527898.1 | -
S-Formylglutathione hydralase | S-Formylglutathione + H2O => Formate + Reduced glutathione + H+ | cytosol | 3.1.2.12 | WP_043527897.1 | -
Glutathione oxidoreductase | Oxidized glutathione + H+ + NADPH <=> 2 Reduced glutathione + NADP+ | cytosol | 1.8.1.7 | WP_052383942.1 | -
Glutamyl-tRNA synthetase | ATP + L-Glutamate + TRNA (Glu) => AMP + L-Glutamyl-tRNA(Glu) + Diphosphate | cytosol | 6.1.1.24 | WP_043527383.1 or WP_043530861.1 | -
Glutamyl-tRNA reductase | L-Glutamyl-tRNA(Glu) + H+ + NADPH => L-Glutamate 1-semialdehyde + NADP+ + TRNA (Glu) | cytosol | 1.2.1.70 | WP_043526913.1 | -
Glutamate-1-semialdehyde aminotransferase | L-Glutamate 1-semialdehyde <=> 5-Amino-4-oxopentanoate | cytosol | 5.4.3.8 | WP_043531262.1 | -
Porphobilinogen synthase | 2 5-Amino-4-oxopentanoate => H+ + 2 H2O + Porphobilinogen | cytosol | 4.2.1.24 | WP_043529336.1 | -
Hydroxymethylbilane synthase | H2O + 4 Porphobilinogen => Hydroxymethylbilane + 4 Ammonium | cytosol | 4.3.1.8 | WP_043530928.1 | -
Uroporphyrinogen-III synthase | Hydroxymethylbilane => H2O + Uroporphyrinogen III | cytosol | 4.2.1.75 | WP_043530927.1 | -
Uroporphyrinogen methyltransferase | 2 S-Adenosyl-L-methionine + Uroporphyrinogen III => 2 S-Adenosyl-L-homocysteine + Dihydrosirohydrochlorin + H+ | cytosol | 2.1.1.107 | WP_081949023.1 or WP_081949094.1 | -
Sirohydrochlorin dehydrogenase (NAD) | Dihydrosirohydrochlorin + NAD+ => H+ + NADH + Sirohydrochlorin | cytosol | 1.3.1.76 | WP_081949094.1 | -
Sirohydrochlorin ferrochelatase | Fe2+ + Sirohydrochlorin => 3 H+ + Siroheme | cytosol | 4.99.1.4 | WP_081949094.1 | -
Uroporphyrinogen decarboxylase (uroporphyrinogen III) | 4 H+ + Uroporphyrinogen III => 4 CO2 + Coproporphyrinogen III | cytosol | 4.1.1.37 | WP_043531669.1 | -
Coproporphyrinogen oxidase (O2 required) | Coproporphyrinogen III + 2 H+ + O2 => 2 CO2 + 2 H2O + Protoporphyrinogen IX | cytosol | 1.3.3.3 | WP_043529538.1 | -
Protoporphyrinogen oxidase (aerobic) | 1.5 O2 + Protoporphyrinogen IX => 3 H2O + Protoporphyrin | cytosol | 1.3.3.4 | WP_043526909.1 or WP_043531258.1 | -
Ferrochelatase | Fe2+ + Protoporphyrin => 2 H+ + Protoheme | cytosol | 4.99.1.1 | WP_043528008.1 | -
Heme O synthase | Farnesyl diphosphate + H2O + Protoheme => Heme O + Diphosphate | cytosol | 2.5.1.- | WP_043525865.1 or WP_043530025.1 | -
Oxygen Independent coproporphyrinogen-III oxidase | 2 S-Adenosyl-L-methionine + Coproporphyrinogen III => 2 CO2 + 2 5'-Deoxyadenosine + 2 L-Methionine + Protoporphyrinogen IX | cytosol | 1.3.99.22 | WP_043531276.1 or WP_043531360.1 | -
5'-deoxyadenosine nuclosidase | 5'-Deoxyadenosine + H2O => 5'-deoxyribose + Adenine | cytosol | - | - | -
O-Phospho-4-hydroxy-L-threonine:2-oxoglutarate aminotransferase | L-Glutamate + 2-Oxo-3-hydroxy-4-phosphobutanoate <=> 2-Oxoglutarate + O-Phospho-4-hydroxy-L-threonine | cytosol | 2.6.1.52 | WP_043532209.1 | -
4-Hydroxy-L-threonine synthase | H2O + O-Phospho-4-hydroxy-L-threonine => 4-Hydroxy-L-threonine + Phosphate | cytosol | 4.2.3.1 | WP_043529223.1 | -
4-Hydroxy-L-threonine kinase | 4-Hydroxy-L-threonine + ATP => ADP + H+ + O-Phospho-4-hydroxy-L-threonine | cytosol | 2.7.1 | - | -
S-adenosylmethione:2-demthylmenaquinole methyltransferase (menaquinone 8) | 2-Demethylmenaquinol 8 + S-Adenosyl-L-methionine => S-Adenosyl-L-homocysteine + H+ + Menaquinol 8 | cytosol | 2.1.1.163 | WP_043529348.1 | -
4-amino-2-methyl-5-phosphomethylpyrimidine synthetase | 5-amino-1-(5-phospho-D-ribosyl)imidazole + H2O => 4-Amino-2-methyl-5-phosphomethylpyrimidine + 2 Formate + 4 H+ | cytosol | - | WP_043530036.1 | -
Phosphomethylpyrimidine kinase | 4-Amino-2-methyl-5-phosphomethylpyrimidine + ATP => 2-Methyl-4-amino-5-hydroxymethylpyrimidine diphosphate + ADP | cytosol | 2.7.4.7 | WP_043530957.1 or WP_043531260.1 or WP_052384123.1 | -
2-Methyl-4-amino-5-hydroxymethylpyrimidine diphosphatase | 2-Methyl-4-amino-5-hydroxymethylpyrimidine diphosphate + H2O => 4-Amino-2-methyl-5-phosphomethylpyrimidine + H+ + Phosphate | cytosol | - | WP_043527270.1 | -
4-amino-2-methyl-5-phosphomethylpyrimidine synthetase | 5-amino-1-(5-phospho-D-ribosyl)imidazole + H2O + NAD+ => 4-Amino-2-methyl-5-phosphomethylpyrimidine + 2 Formate + 3 H+ + NADH | cytosol | - | WP_043530036.1 | -
5-amino-6-(5-phosphoribosylamino)uracil reductase | 5-Amino-6-(5'-phosphoribosylamino)uracil + H+ + NADPH => 5-Amino-6-(5'-phosphoribitylamino)uracil + NADP+ | cytosol | 1.1.1.193 | WP_043527472.1 | -
Pyrimidine phosphatase | 5-Amino-6-(5'-phosphoribitylamino)uracil + H2O => 4-(1-D-Ribitylamino)-5-aminouracil + Phosphate | cytosol | 3.1.3.- | - | -
Riboflavin synthase | 4-(1-D-Ribitylamino)-5-aminouracil + 3,4-dihydroxy-2-butanone 4-phosphate => 6,7-Dimethyl-8-(1-D-ribityl)lumazine + 2 H2O + Phosphate | cytosol | 2.5.1.78 | WP_043526356.1 or WP_043527467.1 | -
Riboflavin synthase | 2 6,7-Dimethyl-8-(1-D-ribityl)lumazine => 4-(1-D-Ribitylamino)-5-aminouracil + Riboflavin | cytosol | 2.5.1.9 | - | -
Flavin reductase | H+ + NADPH + Riboflavin => NADP+ + Reduced riboflavin | cytosol | 1.5.1.41 | WP_043530549.1 | -
Flavin reductase (NAD) | H+ + NADH + Riboflavin => NAD+ + Reduced riboflavin | cytosol | 1.5.1.41 | WP_043530549.1 | -
Riboflavin kinase | ATP + Riboflavin => ADP + FMN + H+ | cytosol | 2.7.1.26 | WP_043531590.1 | -
FMN adenylyltransferase | ATP + FMN + H+ => FAD + Diphosphate | cytosol | 2.7.7.2 | WP_043531590.1 | -
FMN reductase | FMN + H+ + NADH => Reduced FMN + NAD+ | cytosol | 1.5.1.42 | WP_043530549.1 or WP_043531115.1 | -
FMN reductase | FMN + H+ + NADPH => Reduced FMN + NADP+ | cytosol | 1.5.1.39 | WP_043530549.1 | -
Aspartate 1-decarboxylase | L-Aspartate + H+ => Beta-Alanine + CO2 | cytosol | 4.1.1.15 | WP_043530868.1 | -
Pantothenate synthase | Beta-Alanine + ATP + (R)-Pantoate => AMP + H+ + (R)-Pantothenate + Diphosphate | cytosol | 6.3.2.1 | WP_043530866.1 | -
Pantothenate kinase | ATP + (R)-Pantothenate => D-4'-Phosphopantothenate + ADP + H+ | cytosol | 2.7.1.33 | WP_043529082.1 | -
Phosphopantothenate-cysteine ligase | D-4'-Phosphopantothenate + CTP + L-Cysteine => N-((R)-4-Phosphopantothenoyl)-L-cysteine + CMP + H+ + Diphosphate | cytosol | 6.3.2.5 | WP_043529258.1 | -
Phosphopantothenoylcysteine decarboxylase | N-((R)-4-Phosphopantothenoyl)-L-cysteine + H+ => CO2 + Pantetheine 4'-phosphate | cytosol | 4.1.1.36 | WP_043529258.1 | -
Pantetheine-phosphate adenylyltransferase | ATP + H+ + Pantetheine 4'-phosphate => Dephospho-CoA + Diphosphate | cytosol | 2.7.7.3 | WP_043528376.1 | -
Dephospho-CoA kinase | ATP + Dephospho-CoA => ADP + CoA + H+ | cytosol | 2.7.1.24 | WP_043532595.1 | -
L-aspartate oxidase | L-Aspartate + Ubiquinone-8 => H+ + Iminoaspartate + Ubiquinol-8 | cytosol | - | WP_043526467.1 | -
Quinolinate synthase | Dihydroxyacetone phosphate + Iminoaspartate => 2 H2O + Phosphate + Quinolinate | cytosol | 2.5.1.72 | WP_043528156.1 | -
Nicotinate-nucleotide diphosphorylase (carboxylating) | 2 H+ + 5-Phospho-alpha-D-ribose 1-diphosphate + Quinolinate => CO2 + Nicotinate D-ribonucleotide + Diphosphate | cytosol | 2.4.2.19 | WP_043528137.1 | -
L-aspartate oxidase | L-Aspartate + Fumarate => H+ + Iminoaspartate + Succinate | cytosol | 1.5.99 | WP_043526467.1 | -
L-aspartate oxidase | L-Aspartate + O2 => H+ + Hydrogen peroxide + Iminoaspartate | cytosol | 1.4.3.16 | WP_043526467.1 | -
Biotin synthase (ala-L producing) | L-Cysteine + Dethiobiotin => L-Alanine + Biotin + 2 H+ | cytosol | - | WP_081948903.1 | -
Biotin synthase | Dethiobiotin + 2 Sulfur <=> Biotin + Hydrogen sulfide | cytosol | 2.8.1.6 | - | -
Biotin synthase | S-Adenosyl-L-methionine + Dethiobiotin + Sulfur => Biotin + 5'-Deoxyadenosine + H+ + L-Methionine | cytosol | 2.8.1.6 | WP_081948903.1 | -
Cobinamide adenyltransferase | ATP + Cobinamide + H+ <=> Adenosyl cobinamide + Inorganic triphosphate | cytosol | 2.5.1.17 | WP_043527079.1 | -
Cob(I)alamin adenosyltransferase | ATP + Cob(I)alamin + H+ <=> Adenosylcobalamin + Inorganic triphosphate | cytosol | 2.5.1.17 | WP_043527079.1 | -
Cobinamide adenyltransferase | ATP + Cobinamide + H2O => Adenosyl cobinamide + Phosphate + Diphosphate | cytosol | - | WP_043527079.1 | -
Cob(I)alamin adenosyltransferase | ATP + Cob(I)alamin + H2O => Adenosylcobalamin + Phosphate + Diphosphate | cytosol | 2.5.1.17 | WP_043527079.1 | -
Chorismate pyruvate lyase | Chorismate => 4-Hydroxybenzoate + Pyruvate | cytosol | 4.1.3.40 | WP_081949032.1 | -
Hydroxybenzoate octaprenyltransferase | 4-Hydroxybenzoate + All-trans-Octaprenyl diphosphate => 3-Octaprenyl-4-hydroxybenzoate + Diphosphate | cytosol | 2.5.1.39 | WP_043531178.1 | -
Octaprenyl-hydroxybenzoate decarboxylase | 3-Octaprenyl-4-hydroxybenzoate + H+ => 2-Octaprenylphenol + CO2 | cytosol | 4.1.1.98 | WP_043529327.1 | -
2-Octaprenylphenol hydroxylase | 2-Octaprenylphenol + 0.5 O2 => 2-Octaprenyl-6-hydroxyphenol | cytosol | - | WP_043529345.1 | -
Cyclic pyranopterin monophosphate synthase | GTP + H2O => Cyclic pyranopterin monophosphate + Diphosphate | cytosol | 4.1.99.18 | (WP_043526339.1 and WP_052384134.1) or (WP_043526339.1 and WP_081948950.1) | -
3,4-Dihydroxy-2-butanone-4-phosphate synthase | D-Ribulose 5-phosphate => 3,4-dihydroxy-2-butanone 4-phosphate + Formate + H+ | cytosol | 4.1.99.12 | WP_043527470.1 or WP_043530046.1 | -
1,4-dihydroxy-2-napthoyl-CoA synthase | H+ + O-Succinylbenzoyl-CoA => 1,4-dihydroxy-2-napthoyl-CoA + H2O | cytosol | - | - | -
1,4-dihydroxy-2-napthoyl-CoA thioesterase | 1,4-dihydroxy-2-napthoyl-CoA + H2O => CoA + 1,4-Dihydroxy-2-naphthoate + H+ | cytosol | - | WP_043525957.1 | -
1,4-dihydroxy-2-naphthoate octaprenyltransferase | 1,4-Dihydroxy-2-naphthoate + All-trans-Octaprenyl diphosphate => 2-Demethylmenaquinone 8 + CO2 + H+ + Diphosphate | cytosol | - | - | -
S-adenosylmethione:2-demethylmenaquinone methyltransferase | 2-Demethylmenaquinone 8 + S-Adenosyl-L-methionine => S-Adenosyl-L-homocysteine + H+ + Menaquinone 8 | cytosol | - | WP_043526294.1 or WP_043529348.1 or WP_043529964.1 | -
L-aspartate oxidase | L-Aspartate + Menaquinone 8 => H+ + Iminoaspartate + Menaquinol 8 | cytosol | - | WP_043526467.1 | -
1-hydroxy-2-methyl-2-(E)-butenyl 4-diphosphate reductase (dmpp) | H+ + 1-hydroxy-2-methyl-2-(E)-butenyl 4-diphosphate + NADH => Dimethylallyl diphosphate + H2O + NAD+ | cytosol | 1.17.1.2 | WP_043532201.1 | -
Dimethylallyltranstransferase | Dimethylallyl diphosphate + Isopentenyl diphosphate => Geranyl diphosphate + Diphosphate | cytosol | 2.5.1.1 | WP_052384086.1 or WP_052384114.1 | -
Geranyltranstransferase | Geranyl diphosphate + Isopentenyl diphosphate => Farnesyl diphosphate + Diphosphate | cytosol | 2.5.1.10 | WP_043529724.1 or WP_052384086.1 or WP_052384114.1 | -
Octaprenyl pyrophosphate synthase | Farnesyl diphosphate + 5 Isopentenyl diphosphate => All-trans-Octaprenyl diphosphate + 5 Diphosphate | cytosol | 2.5.1.90 | WP_043531579.1 | -
Undecaprenyl diphosphate synthase | Farnesyl diphosphate + 8 Isopentenyl diphosphate => 8 Diphosphate + Undecaprenyl diphosphate | cytosol | 2.5.1, 2.5.1.31, 2.5.1. | WP_043529307.1 | -
Isopentenyl-diphosphate D-isomerase | Isopentenyl diphosphate <=> Dimethylallyl diphosphate | cytosol | 5.3.3.2 | WP_052384025.1 | -
Erythrose 4-phosphate dehydrogenase | D-Erythrose 4-phosphate + H2O + NAD+ <=> 4-Phospho-D-erythronate + 2 H+ + NADH | cytosol | 1.2.1.72 | WP_043527115.1 or WP_043532755.1 | -
Erythronate 4-phosphate (4per) dehydrogenase | 4-Phospho-D-erythronate + NAD+ <=> H+ + NADH + 2-Oxo-3-hydroxy-4-phosphobutanoate | cytosol | 1.1.1.290 | WP_043527235.1 | -
FAD reductase | FAD + H+ + NADH => FADH2 + NAD+ | cytosol | 1.5.1.45 | WP_043530549.1 | -
GDP diphosphokinase | ATP + GDP => AMP + H+ + Guanosine 3',5'-bis(diphosphate) | cytosol | 2.7.6.5 | WP_043528976.1 | -
Guanosine-3',5'-bis(diphosphate) 3'-diphosphatase | H2O + Guanosine 3',5'-bis(diphosphate) => GDP + Diphosphate | cytosol | 3.1.7.2 | WP_043528976.1 or WP_043531156.1 | -
Glutathione hydralase (periplasmic) | Reduced glutathione + H2O => Cys-Gly + L-Glutamate | periplasm | 3.4.19, 3.4.19.13 | - | -
GTP cyclohydrolase I | GTP + H2O => 2-Amino-4-hydroxy-6-(erythro-1,2,3-trihydroxypropyl)dihydropteridine triphosphate + Formate + H+ | cytosol | 3.5.4.16 | WP_043532315.1 | -
Dihydroneopterin triphosphate pyrophosphatase | 2-Amino-4-hydroxy-6-(erythro-1,2,3-trihydroxypropyl)dihydropteridine triphosphate + H2O => Dihydroneopterin monophosphate + H+ + Diphosphate | cytosol | 3.6.1.67 | WP_043526667.1 or WP_043526758.1 or WP_043527425.1 or WP_043528085.1 or WP_081948968.1 | -
Dihydroneopterin monophosphate dephosphorylase | Dihydroneopterin monophosphate + H2O => Dihydroneopterin + Phosphate | cytosol | 3.6.1.- | WP_043526667.1 or WP_043527425.1 or WP_043528085.1 or WP_043528633.1 or WP_081948968.1 | -
Dihydroneopterin aldolase reversible | Dihydroneopterin <=> 6-hydroxymethyl dihydropterin + Glycolaldehyde | cytosol | 4.1.2.25 | - | -
6-hydroxymethyl-dihydropterin pyrophosphokinase | 6-hydroxymethyl dihydropterin + ATP => 6-hydroxymethyl-dihydropterin pyrophosphate + AMP + H+ | cytosol | 2.7.6.3 | WP_043527931.1 or WP_043530863.1 | -
GTP diphosphokinase | ATP + GTP => AMP + Guanosine 3'-diphosphate 5'-triphosphate + H+ | cytosol | 2.7.6.5 | WP_043528976.1 | -
Guanosine 3'-diphosphate 5'-triphosphate 3'-diphosphatase | Guanosine 3'-diphosphate 5'-triphosphate + H2O => GTP + Diphosphate | cytosol | 3.1.7.2 | WP_043528976.1 | -
Guanosine-5'-triphosphate,3'-diphosphate diphosphatase | Guanosine 3'-diphosphate 5'-triphosphate + H2O => H+ + Phosphate + Guanosine 3',5'-bis(diphosphate) | cytosol | 3.6.1.40 | WP_052383978.1 | -
Hydroxymethylpyrimidine kinase (ATP) | 4-Amino-5-hydroxymethyl-2-methylpyrimidine + ATP => 4-Amino-2-methyl-5-phosphomethylpyrimidine + ADP + H+ | cytosol | 2.7.1.49 | WP_043530957.1 or WP_043531190.1 or WP_043531260.1 or WP_052384123.1 | -
1-hydroxy-2-methyl-2-(E)-butenyl 4-diphosphate reductase (ipdp) | H+ + 1-hydroxy-2-methyl-2-(E)-butenyl 4-diphosphate + NADH => H2O + Isopentenyl diphosphate + NAD+ | cytosol | 1.17.1.2 | WP_043532201.1 or WP_052384142.1 | -
Lipoyl(octanoyl) transferase | H+ + Octanoyl-ACP (n-C8:0ACP) => Acyl carrier protein + Octanoate (protein bound) | cytosol | - | WP_052384191.1 | -
Lipoate synthase | [4Fe-4S] iron-sulfur cluster + 2 S-Adenosyl-L-methionine + H+ + NAD+ + Octanoate (protein bound) => [2Fe-2S] iron-sulfur cluster + 2 5'-Deoxyadenosine + 2 Fe2+ + Lipoate (protein bound) + 2 L-Methionine + NADH | cytosol | - | WP_043532268.1 | -
Biotin synthase | [2Fe-2S] iron-sulfur cluster + S-Adenosyl-L-methionine + Dethiobiotin => [2Fe-1S] desulfurated iron-sulfur cluster + Biotin + 5'-Deoxyadenosine + H+ + L-Methionine | cytosol | - | WP_081948903.1 | -
SUF [2Fe-2S] regeneration | [2Fe-1S] desulfurated iron-sulfur cluster + ATP + H2O + SufBCD scaffold complex + SufSE with bound sulfur => ADP + 5 H+ + Phosphate + SufBCD with bound [2Fe-2S] cluster + SufSE sulfur acceptor complex | cytosol | - | WP_043526040.1 and WP_043530207.1 and WP_043530209.1 and WP_043530211.1 and WP_043530213.1 | -
SUF [2Fe-2S] Synthesis II | ATP + FADH2 + 2 Fe2+ + H2O + SufBCD with bound [2Fe-2S] cluster + 2 SufSE with bound sulfur => ADP + FAD + 7 H+ + Phosphate + SufBCD with two bound [2Fe-2S] clusters + 2 SufSE sulfur acceptor complex | cytosol | - | - | -
SUF [4Fe-4S] Reduction | FADH2 + 2 H+ + SufBCD with two bound [2Fe-2S] clusters => FAD + SufBCD with bound [4Fe-4S] cluster | cytosol | - | WP_043530207.1 and WP_043530209.1 and WP_043530211.1 | -
SUF [4Fe-4S] Transfer | 4 H+ + SufBCD with bound [4Fe-4S] cluster => [4Fe-4S] iron-sulfur cluster + SufBCD scaffold complex | cytosol | - | - | -
Iron-sulfur cluster damage (peroxide, spontaneous) | 2 [4Fe-4S] iron-sulfur cluster + 2 H+ + Hydrogen peroxide => 2 [3Fe-4S] damaged iron-sulfur cluster + 2 Fe3+ + 2 H2O | cytosol | - | none (spontaneous) | -
Iron-sulfur cluster repair | [3Fe-4S] damaged iron-sulfur cluster + Fe2+ => [4Fe-4S] iron-sulfur cluster | cytosol | - | WP_043531352.1 | -
Fe(III) reduction | FADH2 + 2 Fe3+ => FAD + 2 Fe2+ + 2 H+ | cytosol | - | WP_043530549.1 | -
SUF Cysteine desulfuration | L-Cysteine + SufSE sulfur acceptor complex => L-Alanine + SufSE with bound sulfur | cytosol | - | WP_043526040.1 and WP_043530213.1 | -
3-methyl-2-oxobutanoate hydroxymethyltransferase | 3-Methyl-2-oxobutanoate + H2O + 5,10-Methylenetetrahydrofolate => 2-Dehydropantoate + 5,6,7,8-Tetrahydrofolate | cytosol | 2.1.2.11 | WP_043530865.1 | -
2-dehydropantoate 2-reductase | 2-Dehydropantoate + H+ + NADPH => NADP+ + (R)-Pantoate | cytosol | 1.1.1.169 | WP_043526609.1 or WP_043532462.1 | -
NAD diphosphatase | H2O + NAD+ => AMP + 2 H+ + NMN | cytosol | 3.6.1.9 | WP_043526142.1 or WP_043528266.1 | -
Nicotinamide-nucleotide adenylyltransferase | ATP + H+ + NMN => NAD+ + Diphosphate | cytosol | 2.7.7.18 | WP_043525933.1 | -
NAD kinase | ATP + NAD+ => ADP + H+ + NADP+ | cytosol | 2.7.1.23 | WP_043530261.1 | -
NAD synthase (nh3) | ATP + Deamino-NAD+ + Ammonium => AMP + H+ + NAD+ + Diphosphate | cytosol | 6.3.1.5 | WP_043526969.1 or WP_043527276.1 or WP_043531610.1 | -
Nicotinic acid mononucleotide pyrophosphorylase | ATP + H2O + Nicotinate + 5-Phospho-alpha-D-ribose 1-diphosphate => ADP + Nicotinate D-ribonucleotide + Phosphate + Diphosphate | cytosol | 6.3.4.21 | WP_043527187.1 | -
Ribosylnicotinamide kinase | ATP + N Ribosylnicotinamide C11H15N2O5 => ADP + H+ + NMN | cytosol | 2.7.1.22 | - | -
Tyrosine lyase | S-Adenosyl-L-methionine + NADPH + L-Tyrosine => P-Cresol + 5'-Deoxyadenosine + Dehydroglycine + H+ + L-Methionine + NADP+ | cytosol | 4.1.99.19 | WP_043530981.1 | -

Genes: WP_043527270.1, WP_043529223.1, WP_043526707.1, WP_043528681.1, WP_043530493.1, WP_043530511.1, WP_043527483.1, WP_043529348.1, WP_043526294.1, WP_043529964.1, WP_043530036.1, WP_043527472.1, WP_043530868.1, WP_043526467.1, WP_043526341.1, WP_043526077.1, WP_043526344.1, WP_043528608.1, WP_081948903.1, WP_043527079.1, WP_052383869.1, WP_081949032.1, WP_043526339.1, WP_052384134.1, WP_081948950.1, WP_043529538.1, WP_043531276.1, WP_043531360.1, WP_043527470.1, WP_043530046.1, WP_043527411.1, WP_043529329.1, WP_043532427.1, WP_043525957.1, WP_043530884.1, WP_052384086.1, WP_052384114.1, WP_043532201.1, WP_043526667.1, WP_043527425.1, WP_043528085.1, WP_043528633.1, WP_081948968.1, WP_043526758.1, WP_043532595.1, WP_043526609.1, WP_043532462.1, WP_052383976.1, WP_043531034.1, WP_043527115.1, WP_043532755.1, WP_043530549.1, WP_043527898.1, WP_043528008.1, WP_043531352.1, WP_043531590.1, WP_043531115.1, WP_043531262.1, WP_043528976.1, WP_081948939.1, WP_043526913.1, WP_043527383.1, WP_043530861.1, WP_043529724.1, WP_052383942.1, WP_043530270.1, WP_043531073.1, WP_043532315.1, WP_052383978.1, WP_043531178.1, WP_043525865.1, WP_043530025.1, WP_043530928.1, WP_043530957.1, WP_043531190.1, WP_043531260.1, WP_052384123.1, WP_043527931.1, WP_043530863.1, WP_043529571.1, WP_052384025.1, WP_052384142.1, WP_052384191.1, WP_043532268.1, WP_043528849.1, WP_043527530.1, WP_043530865.1, WP_043531420.1, WP_043526906.1, WP_043526142.1, WP_043528266.1, WP_043530261.1, WP_043526969.1, WP_043527276.1, WP_043531610.1, WP_043527187.1, WP_043525933.1, WP_043528137.1, WP_043531579.1, WP_043532209.1, WP_043529327.1, WP_043529345.1, WP_043530866.1, WP_043526064.1, WP_043530180.1, WP_043532542.1, WP_043526634.1, WP_043527944.1, WP_043527235.1, WP_043529082.1, WP_043529336.1, WP_043529258.1, WP_043531156.1, WP_043526909.1, WP_043531258.1, WP_043528376.1, WP_043527341.1, WP_043528156.1, WP_043526356.1, WP_043527467.1, WP_043526040.1, WP_043530207.1, WP_043530209.1, WP_043530211.1, WP_043530213.1, WP_043527897.1, WP_081949094.1, WP_043527461.1, WP_043531607.1, WP_043526399.1, WP_043530981.1, WP_043529307.1, WP_081949023.1, WP_043530927.1, WP_043531669.1